One subsystem of EMBL GEMs Streptococcus gallolyticus subsp gallolyticus DSM 16831, a genome-scale metabolic model of Streptococcus gallolyticus subsp gallolyticus DSM 16831: 3 reactions and 4 genes.
The model file names no subsystems; reactions are grouped by the subsystem or pathway that their identifiers have in BiGG, VMH, KEGG or MetaCyc, so a group may be only a fragment of its pathway.

- ATP + Deamino-NAD+ + L-Glutamine + H2O => AMP + L-Glutamate + H+ + NAD+ + Diphosphate in the cytosol. Nicotinate-mononucleotide adenylyltransferase (EC 6.3.5.1), encoded by WP_077497954.1.
- H2O + NMN => Phosphate + N Ribosylnicotinamide C11H15N2O5 in the cytosol. Nicotinamide ribonucleotide phosphohydrolase (EC 3.1.3.5), encoded by WP_077496403.1.
- Phosphate + N Ribosylnicotinamide C11H15N2O5 <=> H+ + Nicotinamide + Alpha-D-Ribose 1-phosphate in the cytosol. Purine nucleoside phosphorylase (EC 2.4.2.1), encoded by WP_012961868.1 or WP_077496722.1.

Subsystem: NAD Metabolism